One subsystem of filtered-Reactions.tbl (DriesClose/Validation-PaRMMoSaHN), a genome-scale metabolic model of an organism or community that the file does not name: 71 reactions and 3 genes.

reaction | equation | compartment | EC | gene rule | PMID
Succinyl-CoA:acetyl-CoA C-acyltransferase | CoA + 3-Oxoadipyl-CoA => Acetyl-CoA + Succinyl-CoA | cytosol | 2.3.1.9, 2.3.1.16 | EGBHEG_13825 or EGBHEG_24725 | -
acetyl-CoA:propanoyl-CoA 2-C-acetyltransferase | Acetyl-CoA + Propionyl-CoA <=> CoA + 2-Methylacetoacetyl-CoA | cytosol | 2.3.1.9, 2.3.1.16 | EGBHEG_13825 or EGBHEG_24725 | -
butanoyl-CoA:acetyl-CoA C-butanoyltransferase | Acetyl-CoA + Butyryl-CoA <=> CoA + 3-Oxohexanoyl-CoA | cytosol | 2.3.1.9, 2.3.1.16 | EGBHEG_13825 or EGBHEG_24725 | -
(S)-Hydroxyhexanoyl-CoA:NAD+ oxidoreductase | NAD + (S)-Hydroxyhexanoyl-CoA <=> H+ + NADH + 3-Oxohexanoyl-CoA | cytosol | 1.1.1.35 | EGBHEG_23535 | -
Octanoyl-CoA:acetyl-CoA C-acyltransferase | Acetyl-CoA + Octanoyl-CoA <=> CoA + 3-Oxodecanoyl-CoA | cytosol | 2.3.1.9, 2.3.1.16 | EGBHEG_13825 or EGBHEG_24725 | -
(S)-Hydroxydecanoyl-CoA:NAD+ oxidoreductase | NAD + (S)-Hydroxydecanoyl-CoA <=> H+ + NADH + 3-Oxodecanoyl-CoA | cytosol | 1.1.1.35 | EGBHEG_23535 | -
myristoyl-CoA:acetylCoA C-myristoyltransferase | Acetyl-CoA + Myristoyl-CoA <=> CoA + 3-Oxopalmitoyl-CoA | cytosol | 2.3.1.9, 2.3.1.16 | EGBHEG_13825 or EGBHEG_24725 | -
(S)-3-Hydroxyhexadecanoyl-CoA:NAD+ oxidoreductase | NAD + (S)-3-Hydroxyhexadecanoyl-CoA <=> H+ + NADH + 3-Oxopalmitoyl-CoA | cytosol | 1.1.1.35 | EGBHEG_23535 | -
Decanoyl-CoA:acetyl-CoA C-acyltransferase | Acetyl-CoA + Decanoyl-CoA <=> CoA + 3-Oxododecanoyl-CoA | cytosol | 2.3.1.9, 2.3.1.16 | EGBHEG_13825 or EGBHEG_24725 | -
(S)-3-Hydroxydodecanoyl-CoA:NAD+ oxidoreductase | NAD + (S)-3-Hydroxydodecanoyl-CoA <=> H+ + NADH + 3-Oxododecanoyl-CoA | cytosol | 1.1.1.35 | EGBHEG_23535 | -
Hexanoyl-CoA:acetyl-CoA C-acyltransferase | Acetyl-CoA + Hexanoyl-CoA <=> CoA + 3-Oxooctanoyl-CoA | cytosol | 2.3.1.9, 2.3.1.16 | EGBHEG_13825 or EGBHEG_24725 | -
(S)-Hydroxyoctanoyl-CoA:NAD+ oxidoreductase | NAD + (S)-Hydroxyoctanoyl-CoA <=> H+ + NADH + 3-Oxooctanoyl-CoA | cytosol | 1.1.1.35 | EGBHEG_23535 | -
rxn03796 | CoA + Benzoyl acetyl-CoA <=> H+ + Acetyl-CoA + Benzoyl-CoA | cytosol | 2.3.1.9, 2.3.1.16 | EGBHEG_13825 or EGBHEG_24725 | -
Acyl-CoA:acetyl-CoA C-acyltransferase | Acetyl-CoA + Acyl-CoA <=> CoA + 3-Oxoacyl-CoA | cytosol | 2.3.1.9, 2.3.1.16 | EGBHEG_13825 or EGBHEG_24725 | -
(3S)-3-Hydroxyacyl-CoA:NAD+ oxidoreductase | NAD + (S)-3-Hydroxyacyl-CoA <=> H+ + NADH + 3-Oxoacyl-CoA | cytosol | 1.1.1.35 | EGBHEG_23535 | -
Lauroyl-CoA:acetyl-CoA C-acyltransferase | Acetyl-CoA + Lauroyl-CoA <=> CoA + 3-Oxotetradecanoyl-CoA | cytosol | 2.3.1.9, 2.3.1.16 | EGBHEG_13825 or EGBHEG_24725 | -
(S)-3-Hydroxytetradecanoyl-CoA:NAD+ oxidoreductase | H+ + NADH + 3-Oxotetradecanoyl-CoA => NAD + (S)-3-Hydroxytetradecanoyl-CoA | cytosol | 1.1.1.35 | EGBHEG_23535 | -
rxn07681 | Acetyl-CoA + OPC6-CoA <=> CoA + 3-Oxo-OPC8-CoA | cytosol | 2.3.1.9, 2.3.1.16 | EGBHEG_13825 or EGBHEG_24725 | -
rxn07680 | NAD + 3-Hydroxy-OPC8-CoA <=> H+ + NADH + 3-Oxo-OPC8-CoA | cytosol | 1.1.1.35 | EGBHEG_23535 | -
rxn07685 | Acetyl-CoA + OPC4-CoA <=> CoA + 3-Oxo-OPC6-CoA | cytosol | 2.3.1.9, 2.3.1.16 | EGBHEG_13825 or EGBHEG_24725 | -
rxn07684 | NAD + 3-Hydroxy-OPC6-CoA <=> H+ + NADH + 3-Oxo-OPC6-CoA | cytosol | 1.1.1.35 | EGBHEG_23535 | -
rxn07689 | Acetyl-CoA + (+)-7-Isojasmonic acid CoA <=> CoA + 3-Oxo-OPC4-CoA | cytosol | 2.3.1.9, 2.3.1.16 | EGBHEG_13825 or EGBHEG_24725 | -
rxn07688 | NAD + 3-Hydroxy-OPC4-CoA <=> H+ + NADH + 3-Oxo-OPC4-CoA | cytosol | 1.1.1.35 | EGBHEG_23535 | -
rxn07727 | Acetyl-CoA + (4Z,7Z,10Z,13Z,16Z,19Z)-Docosahexaenoyl-CoA <=> CoA + (6Z,9Z,12Z,15Z,18Z,21Z)-3-Oxotetracosahexa-6,9,12,15,18,21-enoyl-CoA | cytosol | 2.3.1.9, 2.3.1.16 | EGBHEG_13825 or EGBHEG_24725 | -
rxn07743 | Acetyl-CoA + (4Z,7Z,10Z,13Z,16Z)-Docosapentaenoyl-CoA <=> CoA + (6Z,9Z,12Z,15Z,18Z)-3-Oxotetracosapenta-6,9,12,15,18-enoyl-CoA | cytosol | 2.3.1.9, 2.3.1.16 | EGBHEG_13825 or EGBHEG_24725 | -
7-methyl-3-oxo-6-octenoyl-CoA:acetyl-CoA C-acyltransferase | CoA + 7-Methyl-3-oxo-6-octenoyl-CoA <=> Acetyl-CoA + 5-Methylhex-4-enoyl-CoA | cytosol | 2.3.1.9, 2.3.1.16 | EGBHEG_13825 or EGBHEG_24725 | -
3-methylcrotonyl-CoA:acetyl-CoA C-acyltransferase | CoA + 5-Methyl-3-oxo-4-hexenoyl-CoA <=> H+ + Acetyl-CoA + Dimethylacryloyl-CoA | cytosol | 2.3.1.9, 2.3.1.16 | EGBHEG_13825 or EGBHEG_24725 | -
Butanoate:CoA ligase (AMP-forming) | ATP + CoA + Butyrate => PPi + H+ + AMP + Butyryl-CoA | cytosol | 6.2.1.3 | - | -
Palmitate:CoA ligase (AMP-forming) | ATP + CoA + Palmitate => PPi + H+ + AMP + Palmitoyl-CoA | cytosol | 6.2.1.3 | - | -
(S)-3-Hydroxybutanoyl-CoA:NAD+ oxidoreductase | NAD + (S)-3-Hydroxybutyryl-CoA <=> H+ + NADH + Acetoacetyl-CoA | cytosol | 1.1.1.35 | EGBHEG_23535 | -
3alpha,7alpha,24-trihydroxy-5beta-cholestanoyl-CoA:NAD+ oxidoreductase | NAD + 3alpha,7alpha,24-Trihydroxy-5beta-cholestanoyl-CoA <=> H+ + NADH + 3alpha,7alpha-Dihydroxy-5beta-24-oxocholestanoyl-CoA | cytosol | 1.1.1.35 | EGBHEG_23535 | -
acetyl-CoA C-acyltransferase, putative / 3-ketoacyl-CoA thiolase, putative | CoA + 3alpha,7alpha-Dihydroxy-5beta-24-oxocholestanoyl-CoA => Propionyl-CoA + Chenodeoxyglycocholoyl-CoA | cytosol | 2.3.1.9, 2.3.1.16 | EGBHEG_13825 or EGBHEG_24725 | -
3alpha,7alpha,12alpha,24-tetrahydroxy-5beta-cholestanoyl-CoA:NAD+ oxidoreductase | NAD + 3alpha,7alpha,12alpha,24-Tetrahydroxy-5beta-cholestanoyl-CoA <=> H+ + NADH + 3alpha,7alpha,12alpha-Trihydroxy-5beta-24-oxocholestanoyl-CoA | cytosol | 1.1.1.35 | EGBHEG_23535 | -
3alpha,7alpha,12alpha,24-tetrahydroxy-5beta-cholestanoyl-CoA:NAD+ oxidoreductase | NAD + (24R,25R)-3alpha,7alpha,12alpha,24-Tetrahydroxy-5beta-cholestan-26- oyl-CoA <=> H+ + NADH + 3alpha,7alpha,12alpha-Trihydroxy-5beta-24-oxocholestanoyl-CoA | cytosol | 1.1.1.35 | EGBHEG_23535 | -
(3S)-3-Hydroxyacyl-CoA:NAD+ oxidoreductase | NAD + (Hydroxymethylphenyl)succinyl-CoA <=> H+ + NADH + Benzoylsuccinyl-CoA | cytosol | 1.1.1.35 | EGBHEG_23535 | -
(S)-3-hydroxyacyl-CoA:NAD+ oxidoreductase | H+ + NADH + 3-Oxoadipyl-CoA => NAD + (3S)-3-Hydroxyadipyl-CoA | cytosol | 1.1.1.35 | EGBHEG_23535 | -
FACOAL140(ISO) | ATP + CoA + fa1 => PPi + AMP + fa1coa | cytosol | 6.2.1.3 | - | -
FACOAL150(anteiso) | ATP + CoA + fa4 => PPi + AMP + fa4coa | cytosol | 6.2.1.3 | - | -
FACOAL150(ISO) | ATP + CoA + fa3 => PPi + AMP + fa3coa | cytosol | 6.2.1.3 | - | -
FACOAL160(ISO) | ATP + CoA + fa6 => PPi + AMP + fa6coa | cytosol | 6.2.1.3 | - | -
FACOAL170(anteiso) | ATP + CoA + fa12 => PPi + AMP + fa12coa | cytosol | 6.2.1.3 | - | -
FACOAL170(ISO) | ATP + CoA + fa11 => PPi + AMP + fa11coa | cytosol | 6.2.1.3 | - | -
acyl-coenzyme A ligase | ATP + CoA + Myristic acid => PPi + H+ + AMP + Myristoyl-CoA | cytosol | 6.2.1.3 | - | -
3-hydroxy-5-methylhex-4-enoyl-CoA:NAD+ oxidoreductase | NAD + 3-Hydroxy-5-methylhex-4-enoyl-CoA <=> H+ + NADH + 5-Methyl-3-oxo-4-hexenoyl-CoA | cytosol | 1.1.1.35 | EGBHEG_23535 | -
fatty-acid-CoA ligase (decanoate transport via vectoral Co-A coupling) | ATP [cytosol] + CoA [cytosol] + H+ [extracellular space] + Decanoate [extracellular space] => PPi [cytosol] + 2 H+ [cytosol] + AMP [cytosol] + Decanoyl-CoA [cytosol] | several | 6.2.1.3 | - | -
fatty-acid-CoA ligase (dodecanoate transport via vectoral Co-A coupling) | ATP [cytosol] + CoA [cytosol] + H+ [extracellular space] + ddca [extracellular space] => PPi [cytosol] + 2 H+ [cytosol] + AMP [cytosol] + Lauroyl-CoA [cytosol] | several | 6.2.1.3 | - | -
fatty-acid-CoA ligase (tetradecanoate transport via vectoral Co-A coupling) | ATP [cytosol] + CoA [cytosol] + H+ [extracellular space] + Myristic acid [extracellular space] => PPi [cytosol] + 2 H+ [cytosol] + AMP [cytosol] + Myristoyl-CoA [cytosol] | several | 6.2.1.3 | - | -
fatty-acid-CoA ligase (tetradecenoate transport via vectoral Co-A coupling) | ATP [cytosol] + CoA [cytosol] + H+ [extracellular space] + tetradecenoate [extracellular space] => PPi [cytosol] + H+ [cytosol] + AMP [cytosol] + Tetradecenoyl-CoA [cytosol] | several | 6.2.1.3 | - | -
fatty-acid-CoA ligase (hexadecanoate transport via vectoral Co-A coupling) | ATP [cytosol] + CoA [cytosol] + H+ [extracellular space] + Palmitate [extracellular space] => PPi [cytosol] + 2 H+ [cytosol] + AMP [cytosol] + Palmitoyl-CoA [cytosol] | several | 6.2.1.3 | - | -
fatty-acid-CoA ligase (hexadecenoate transport via vectoral Co-A coupling) | ATP [cytosol] + CoA [cytosol] + H+ [extracellular space] + hexadecenoate [extracellular space] => PPi [cytosol] + H+ [cytosol] + AMP [cytosol] + Hexadecenoyl-CoA [cytosol] | several | 6.2.1.3 | - | -
fatty-acid-CoA ligase (octadecanoate transport via vectoral Co-A coupling) | ATP [cytosol] + CoA [cytosol] + H+ [extracellular space] + ocdca [extracellular space] => PPi [cytosol] + 2 H+ [cytosol] + AMP [cytosol] + strcoa [cytosol] | several | 6.2.1.3 | - | -
fatty-acid-CoA ligase (octadecenoate transport via vectoral Co-A coupling) | ATP [cytosol] + CoA [cytosol] + H+ [extracellular space] + octadecenoate [extracellular space] => PPi [cytosol] + H+ [cytosol] + AMP [cytosol] + Octadecenoyl-CoA [cytosol] | several | 6.2.1.3 | - | -
fatty-acid-CoA ligase (hexanoate transport via vectoral Co-A coupling) | ATP [cytosol] + CoA [cytosol] + H+ [extracellular space] + Hexanoate [extracellular space] => PPi [cytosol] + 2 H+ [cytosol] + AMP [cytosol] + Hexanoyl-CoA [cytosol] | several | 6.2.1.3 | - | -
fatty-acid-CoA ligase (octanoate transport via vectoral Co-A coupling) | ATP [cytosol] + CoA [cytosol] + H+ [extracellular space] + octanoate [extracellular space] => PPi [cytosol] + 2 H+ [cytosol] + AMP [cytosol] + Octanoyl-CoA [cytosol] | several | 6.2.1.3 | - | -
3-hydroxyacyl-CoA dehydrogenase (3-oxooctadecanoyl-CoA) | NAD + (S)-3-Hydroxyoctadecanoyl-CoA => H+ + NADH + 3-Oxostearoyl-CoA | cytosol | 1.1.1.35 | EGBHEG_23535 | -
3-ketoacyl-CoA thiolase | CoA + 3-Oxostearoyl-CoA => H+ + Acetyl-CoA + Palmitoyl-CoA | cytosol | 2.3.1.9, 2.3.1.16 | EGBHEG_13825 or EGBHEG_24725 | -
octanoyl-CoA ligase | ATP + CoA + octanoate => PPi + H+ + AMP + Octanoyl-CoA | cytosol | 6.2.1.3 | - | -
fatty-acid--CoA ligase (octadecynoate) | ATP + CoA + octadecynoate => PPi + AMP + Octadecynoyl-CoA | cytosol | 6.2.1.3 | - | -
acyl-coenzyme A ligase | ATP + CoA + ocdca => PPi + H+ + AMP + strcoa | cytosol | 6.2.1.3 | - | -
acyl-coenzyme A ligase | ATP + CoA + ddca => PPi + H+ + AMP + Lauroyl-CoA | cytosol | 6.2.1.3 | - | -
fatty-acid--CoA ligase (decanoate), peroxisomal | ATP + CoA + Decanoate => PPi + H+ + AMP + Decanoyl-CoA | cytosol | 6.2.1.3 | - | -
fatty-acid--CoA ligase (Iso-C16:1) | ATP + CoA + Fatty acid (Iso-C16:1) <=> PPi + H+ + AMP + Iso-C16:1 CoA | cytosol | 6.2.1.3 | - | -
fatty-acid--CoA ligase (anteiso-C17:1) | ATP + CoA + Fatty acid (Anteiso-C17:1) <=> PPi + H+ + AMP + Anteiso-C17:1 CoA | cytosol | 6.2.1.3 | - | -
fatty-acid--CoA ligase (Iso-C17:1) | ATP + CoA + Fatty acid (Iso-C17:1) <=> PPi + H+ + AMP + Iso-C17:1 CoA | cytosol | 6.2.1.3 | - | -
fatty-acid--CoA ligase (Iso-C14:0) | ATP + CoA + fa1 => PPi + AMP + Iso-C14:0 CoA | cytosol | 6.2.1.3 | - | -
fatty-acid--CoA ligase (anteiso-C15:0) | ATP + CoA + fa4 => PPi + AMP + Anteiso-C15:0 CoA | cytosol | 6.2.1.3 | - | -
fatty-acid--CoA ligase (Iso-C15:0) | ATP + CoA + fa3 => PPi + AMP + Iso-C15:0 CoA | cytosol | 6.2.1.3 | - | -
fatty-acid--CoA ligase (Iso-C16:0) | ATP + CoA + fa6 => PPi + AMP + Iso-C16:0 CoA | cytosol | 6.2.1.3 | - | -
fatty-acid--CoA ligase (Iso-C17:0) | ATP + CoA + fa11 => PPi + AMP + Iso-C17:0 CoA | cytosol | 6.2.1.3 | - | -
acyl coa transferase (c18:1(c9)) | ATP + CoA + Oleate => PPi + H+ + AMP + cis-octadec-9-enoyl-coa | cytosol | 6.2.1.3 | - | -
3-Hydroxy-2-methylpropanoate:NAD+ oxidoreductase | NAD + (2R)-3-hydroxy-2-methylpropanoate <=> H+ + NADH + (2S)-2-methyl-3-oxopropanoate | cytosol | 1.1.1.35 | EGBHEG_23535 | -

Subsystem: fatty acid salvage